Pentose phosphate pathway in Plasmodium cynomolgi strain B
Subsystem of Plasmodium cynomolgi strain B_GCF_000321355.1.faa (wupeng1998/PEAR), a genome-scale metabolic model of Plasmodium cynomolgi strain B. It holds 9 reactions and 6 genes.
The model file names no subsystems; reactions are grouped by the subsystem or pathway that their identifiers have in BiGG, VMH, KEGG or MetaCyc, so a group may be only a fragment of its pathway.

reaction | equation | compartment | EC | gene rule | PMID
G6PDH2r: Glucose 6-phosphate dehydrogenase | D-Glucose 6-phosphate + NADP+ ⇌ 6-phospho-D-glucono-1,5-lactone + H+ + NADPH | cytosol | 1.1.1.363, 1.1.1.49 | XP_004223996.1 | -
PGL: 6-phosphogluconolactonase | 6-phospho-D-glucono-1,5-lactone + H2O → 6-Phospho-D-gluconate + H+ | cytosol | 3.1.1.31 | XP_004223996.1 | -
GND: Phosphogluconate dehydrogenase | 6-Phospho-D-gluconate + NADP+ → CO2 + NADPH + D-Ribulose 5-phosphate | cytosol | 1.1.1.351, 1.1.1.44 | XP_004223987.1 | -
RPE: Ribulose 5-phosphate 3-epimerase | D-Ribulose 5-phosphate ⇌ D-Xylulose 5-phosphate | cytosol | 5.1.3.1 | XP_004224976.1 | -
TKT1: Transketolase | Alpha-D-Ribose 5-phosphate + D-Xylulose 5-phosphate ⇌ Glyceraldehyde 3-phosphate + Sedoheptulose 7-phosphate | cytosol | 2.2.1.1 | XP_004223388.1 | -
TALA: Transaldolase | Glyceraldehyde 3-phosphate + Sedoheptulose 7-phosphate ⇌ D-Erythrose 4-phosphate + D-Fructose 6-phosphate | cytosol | 2.2.1.2 | - | -
TKT2: Transketolase | D-Erythrose 4-phosphate + D-Xylulose 5-phosphate ⇌ D-Fructose 6-phosphate + Glyceraldehyde 3-phosphate | cytosol | 2.2.1.1 | XP_004223388.1 | -
RPI: Ribose-5-phosphate isomerase | Alpha-D-Ribose 5-phosphate ⇌ D-Ribulose 5-phosphate | cytosol | 5.3.1.6 | XP_004222868.1 | -
G6PI: Glucose 6 phosphate isomerase | D-Glucose 6-phosphate ⇌ Beta D glucose 6 phosphate | cytosol | 5.1.3.15, 5.3.1.9 | XP_004224301.1 | -

Genes: XP_004223996.1, XP_004224301.1, XP_004223987.1, XP_004224976.1, XP_004222868.1, XP_004223388.1